Nucleotides in an organism or community that the file does not name
Subsystem of SRR9220650.asm1 (Gibbons-Lab/2021_microbiome_course_data), a genome-scale metabolic model of an organism or community that the file does not name. It holds 7 reactions and 7 genes.
The model file names no subsystems; reactions are grouped by the subsystem or pathway that their identifiers have in BiGG, VMH, KEGG or MetaCyc, so a group may be only a fragment of its pathway.

1. Adenylate kinase (d form)
   DAMP + DATP <-> 2 DADP  (cytosol)
   Genes: k141_105_30
   MetaNetX MNXR95454

2. 3'-Phospho-5'-adenylyl sulfate 3'-phosphohydrolase, EC 3.1.3.7
   H2O + 3'-Phosphoadenylyl sulfate -> Adenosine 5'-phosphosulfate + Phosphate  (cytosol)
   Genes: k141_137_33
   KEGG R00508; MetaNetX MNXR96322

3. Adenylate kinase
   CMP + CTP <-> 2 CDP  (cytosol)
   Genes: k141_105_30
   MetaNetX MNXR96876

4. Adenylate kinase
   CTP + DCMP <-> CDP + DCDP  (cytosol)
   Genes: k141_105_30
   MetaNetX MNXR97054

5. Nucleoside-diphosphatase (dUDP), EC 3.6.1.23
   DUDP + H2O -> DUMP + H+ + Phosphate  (cytosol)
   Genes: k141_18_100
   MetaNetX MNXR101932

6. Nucleoside-diphosphate kinase (ATP dIDP), EC 2.7.4.6
   ATP + DIDP; 2'-deoxyinosine-5'-diphosphate(3-) <-> ADP + DITP(4-)  (cytosol)
   Genes: k141_79_252
   Rhea 30939, 30940; KEGG R03530; MetaNetX MNXR101934

7. Sulfate adenylyltransferase, EC 2.7.7.4
   ATP + H+ + Sulfate -> Adenosine 5'-phosphosulfate + Diphosphate  (cytosol)
   Genes: k141_113_224 or (k141_113_222 and k141_113_223)
   Rhea 18133, 18134; KEGG R00529; MetaNetX MNXR104240

Genes: k141_105_30, k141_137_33, k141_18_100, k141_79_252, k141_113_224, k141_113_222, k141_113_223